One subsystem of Skeletal Muscle ['T1(81365)'] (ACabbia/tissueModels-distance), a genome-scale metabolic model of an organism or community that the file does not name: 30 reactions and 34 genes.
The model file names no subsystems; reactions are grouped by the subsystem or pathway that their identifiers have in BiGG, VMH, KEGG or MetaCyc, so a group may be only a fragment of its pathway.

1. isoleucine transaminase, EC 2.6.1.42
   2-oxoglutarate(2-) + L-isoleucine ⇌ 3-methyl-2-oxovalerate + L-glutamate(1-)  (cytoplasm)
   Genes: HGNC:976

2. leucine transaminase, EC 2.6.1.42, 2.6.1.6, 2.6.1.67
   2-oxoglutarate(2-) + L-leucine ⇌ 4-methyl-2-oxopentanoate + L-glutamate(1-)  (cytoplasm)
   Genes: HGNC:976

3. methylcrotonoyl-CoA carboxylase, mitochondrial, EC 6.4.1.4
   3-methylbut-2-enoyl-CoA(4-) + ATP(4-) + hydrogencarbonate ⇌ trans-3-methylglutaconyl-CoA(5-) + ADP(3-) + H+ + phosphate  (mitochondrion)
   Genes: HGNC:6936 and HGNC:6937

4. methylglutaconyl-CoA hydratase (reversible), mitochondrial, EC 4.2.1.18
   trans-3-methylglutaconyl-CoA(5-) + H2O ⇌ (3S)-3-hydroxy-3-methylglutaryl-CoA  (mitochondrion)
   Genes: HGNC:890

5. RE2453
   2-methylcrotonoyl-CoA(4-) + ATP(4-) + hydrogencarbonate ⇌ 2-methylglutaconyl-CoA + ADP(3-) + H+ + phosphate  (mitochondrion)
   Genes: HGNC:6936 or HGNC:6937

6. RE2454
   2-methylglutaconyl-CoA + H2O ⇌ 2-methylglutaconic acid + coenzyme A(4-) + H+  (mitochondrion)
   Genes: HGNC:6936 or HGNC:6937

7. acetyl-CoA C-acetyltransferase, mitochondrial, EC 2.3.1.16, 2.3.1.9
   2-methylacetoacetyl-CoA(4-) + coenzyme A(4-) ⇌ acetyl-CoA(4-) + propionyl-CoA(4-)  (mitochondrion)
   Genes: HGNC:4803 or HGNC:83 or HGNC:93

8. Propionyl-CoA carboxylase, mitochondrial, EC 6.4.1.3
   ATP(4-) + hydrogencarbonate + propionyl-CoA(4-) → ADP(3-) + H+ + (S)-methylmalonyl-CoA(5-) + phosphate  (mitochondrion)
   Genes: HGNC:8653 and HGNC:8654

9. Methylmalonyl-CoA decarboxylase, mitochondrial, EC 4.1.1.41, 4.1.1.9
   H+ + (S)-methylmalonyl-CoA(5-) → CO2 + propionyl-CoA(4-)  (mitochondrion)
   Genes: HGNC:7150

10. methylmalonyl-CoA epimerase/racemase, EC 5.1.99.1
   (R)-methylmalonyl-CoA(5-) ⇌ (S)-methylmalonyl-CoA(5-)  (mitochondrion)
   Genes: HGNC:16732

11. (S)-Methylmalonyl-CoA hydrolase Propanoate metabolism EC:3.1.2.17
   H2O + (S)-methylmalonyl-CoA(5-) ⇌ methylmalonic acid + coenzyme A(4-) + H+  (mitochondrion)

12. (S)-Methylmalonate semialdehyde:NAD+ oxidoreductase Valine, leucine and isoleucine degradation EC:1.2.1.3
   2-methyl-3-oxopropanoate + H2O + NAD(1-) ⇌ methylmalonic acid + 2 H+ + NADH(2-)  (mitochondrion)
   Genes: HGNC:403 or HGNC:404 or HGNC:407 or HGNC:412 or HGNC:877

13. 3-hydroxyacyl-CoA dehydrogenase (2-Methylacetoacetyl-CoA), mitochondrial, EC 1.1.1.178, 1.1.1.35
   (2S,3S)-3-hydroxy-2-methylbutanoyl-CoA(4-) + NAD(1-) ⇌ 2-methylacetoacetyl-CoA(4-) + H+ + NADH(2-)  (mitochondrion)
   Genes: HGNC:3247 or HGNC:4799 or HGNC:4800

14. 3-hydroxyisobutyrate dehydrogenase, mitochondrial, EC 1.1.1.31
   3-hydroxy-2-isobutyrate + NAD(1-) ⇌ 2-methyl-3-oxopropanoate + H+ + NADH(2-)  (mitochondrion)
   Genes: HGNC:4907

15. L-3-aminoisobutyrate transaminase, mitochondrial, EC 2.6.1.40
   2-methyl-3-oxopropanoate + L-glutamate(1-) ⇌ (S)-3-aminoisobutyric acid + 2-oxoglutarate(2-)  (mitochondrion)

16. isoleucine transaminase, mitochondrial, EC 2.6.1.42
   2-oxoglutarate(2-) + L-isoleucine ⇌ 3-methyl-2-oxovalerate + L-glutamate(1-)  (mitochondrion)
   Genes: HGNC:977

17. 2-oxoisovalerate dehydrogenase (acylating; 3-methyl-2-oxopentanoate), mitochondrial, EC 1.2.1, 1.2.1.25
   3-methyl-2-oxovalerate + coenzyme A(4-) + NAD(1-) → 2-methylbutanoyl-CoA(4-) + CO2 + NADH(2-)  (mitochondrion)
   Genes: (HGNC:2698 and HGNC:HGNC:987 and HGNC:986 and HGNC:HGNC:2898) or (HGNC:2698 and HGNC:HGNC:2898 and HGNC:HGNC:987 and HGNC:986)

18. acyl-CoA dehydrogenase (2-methylbutanoyl-CoA), mitochondrial, EC 1.3.99.3
   2-methylbutanoyl-CoA(4-) + FAD → 2-methylcrotonoyl-CoA(4-) + FADH2(2-)  (mitochondrion)
   Genes: HGNC:89 or HGNC:91

19. 2-Methylprop-2-enoyl-CoA (2-Methylbut-2-enoyl-CoA), mitochondrial, EC 4.2.1.17
   2-methylcrotonoyl-CoA(4-) + H2O ⇌ (2S,3S)-3-hydroxy-2-methylbutanoyl-CoA(4-)  (mitochondrion)
   Genes: HGNC:3151 or (HGNC:4801 and HGNC:4803)

20. (S)-2-methylbutanoyl-CoA:acceptor 2,3-oxidoreductase Valine, leucine and isoleucine degradation EC:1.3.99.12
   2-methylbutanoyl-CoA(4-) + coenzyme Q10 → 2-methylcrotonoyl-CoA(4-) + ubiquinol-10  (mitochondrion)
   Genes: HGNC:91

21. leucine transaminase, mitochondrial, EC 2.6.1.42, 2.6.1.6, 2.6.1.67
   2-oxoglutarate(2-) + L-leucine ⇌ 4-methyl-2-oxopentanoate + L-glutamate(1-)  (mitochondrion)
   Genes: HGNC:977

22. 2-oxoisovalerate dehydrogenase (acylating; 4-methyl-2-oxopentaoate), mitochondrial, EC 1.2.1, 1.2.1.25
   4-methyl-2-oxopentanoate + coenzyme A(4-) + NAD(1-) → CO2 + isovaleryl-CoA(4-) + NADH(2-)  (mitochondrion)
   Genes: (HGNC:2698 and HGNC:HGNC:987 and HGNC:986 and HGNC:HGNC:2898) or (HGNC:2698 and HGNC:HGNC:2898 and HGNC:HGNC:987 and HGNC:986)

23. methylmalonate-semialdehyde dehydrogenase, EC 1.2.1.27
   2-methyl-3-oxopropanoate + coenzyme A(4-) + NAD(1-) → CO2 + NADH(2-) + propionyl-CoA(4-)  (mitochondrion)
   Genes: HGNC:7179

24. 2-oxoisovalerate dehydrogenase (acylating; 3-methyl-2-oxobutanoate), mitochondrial, EC 1.2.1.25
   3-methyl-2-oxobutanoate + coenzyme A(4-) + NAD(1-) → CO2 + isobutyryl-CoA(4-) + NADH(2-)  (mitochondrion)
   Genes: (HGNC:2698 and HGNC:HGNC:987 and HGNC:986 and HGNC:HGNC:2898) or (HGNC:2698 and HGNC:HGNC:2898 and HGNC:HGNC:987 and HGNC:986)

25. acyl-CoA dehydrogenase (isobutyryl-CoA), mitochondrial, EC 1.3.8, 1.3.99.3
   FAD + isobutyryl-CoA(4-) → methacrylyl-CoA + FADH2(2-)  (mitochondrion)
   Genes: HGNC:87 or HGNC:89

26. 3-hydroxyacyl-CoA dehydratase (3-hydroxyisobutyryl-CoA) (mitochondria), EC 4.2.1.17
   methacrylyl-CoA + H2O ⇌ 3-hydroxy-2-methylpropanoyl-CoA  (mitochondrion)
   Genes: HGNC:3151 or (HGNC:4801 and HGNC:4803)

27. 3-hydroxyisobutyryl-CoA hydrolase, mitochondrial, EC 3.1.2.4
   3-hydroxy-2-methylpropanoyl-CoA + H2O → 3-hydroxy-2-isobutyrate + coenzyme A(4-) + H+  (mitochondrion)

28. (S)-3-Hydroxyisobutyryl-CoA hydro-lyase Valine, leucine and isoleucine degradation EC:4.2.1.17
   methacrylyl-CoA + H2O → 3-hydroxy-2-methylpropanoyl-CoA(4-)  (mitochondrion)
   Genes: HGNC:3151 and HGNC:3247 and HGNC:4801

29. methylmalonyl-CoA mutase, EC 5.4.99.2
   (R)-methylmalonyl-CoA(5-) ⇌ succinyl-CoA(5-)  (mitochondrion)
   Genes: HGNC:7526

30. 3-oxoacid CoA-transferase, EC 2.8.3.5
   acetoacetate + succinyl-CoA(5-) → acetoacetyl-CoA(4-) + succinate(2-)  (mitochondrion)
   Genes: HGNC:18606 or HGNC:8527

Subsystem: Valine, leucine, and isoleucine metabolism